Benzoate degradation in Desulfitobacterium hafniense PCP 1
Subsystem of AGORA2 Desulfitobacterium hafniense PCP 1, a genome-scale metabolic model of Desulfitobacterium hafniense PCP 1, version 2.01. It holds 3 reactions and 3 genes.

1. 4-oxalocrotonate tautomerase (2HMCOXT), EC 5.3.2.6
   2-Hydroxymuconate <-> 4-Oxalocrotonate  (cytosol)
   Genes: A37Y_RS0101005

2. 4-carboxymuconolactone decarboxylase (CMLDC), EC 4.1.1.44
   2-Carboxy-2,5-dihydro-5-oxofuran-2-acetate + H+ -> 5-Oxo-4,5-dihydrofuran-2-acetate + CO2  (cytosol)
   Genes: A37Y_RS0124420

3. 3-oxoadipate enol-lactone hydrolase (OXOAEL), EC 3.1.1.24
   5-Oxo-4,5-dihydrofuran-2-acetate + H2O -> 3-Oxoadipate + H+  (cytosol)
   Genes: A37Y_RS0123965